109328.8 (emmamglass/ProbioticsAndWomensHealth): Porphyrin and chlorophyll metabolism
Organism: Leptotrichia trevisanii
38 reactions and 37 genes.
The model file names no subsystems; reactions are grouped by the subsystem or pathway that their identifiers have in BiGG, VMH, KEGG or MetaCyc, so a group may be only a fragment of its pathway.
Identifiers like lte:JMUB4039_2144 are KEGG genes, often of other species, which seem to stand in for this genome's matching genes.

- NADP + Precorrin 6B <-> Precorrin 6A + NADPH + H+ in the cytosol. precorrin-6Y:NADP+ oxidoreductase (EC 1.3.1.54), encoded by lte:JMUB4039_2144.
- O2 + 4 Fe2+ + 4 H+ <-> 4 fe3 + 2 H2O in the cytosol. Ferroxidase, Iron Ii:Oxygen Oxidoreductase (EC 1.16.3.1), encoded by nod:FOH10_31035.
- Mg + Protoporphyrin + H2O + ATP <-> Mg-protoporphyrin IX + ADP + Phosphate + 3 H+ in the cytosol. Magnesium-protoporphyrin IX chelatase (EC 6.6.1.1), encoded by mear:Mpt1_c08210.
- CoproporphyrinogenIII + 2 S-Adenosyl-L-methionine <-> ProtoporphyrinogenIX + 2 5'-Deoxyadenosine + 2 CO2 + 2 L-Methionine in the cytosol. Coproporphyrinogen-Iii:S-Adenosyl-L-Methionine Oxidoreductase(Decarboxylating) (EC 1.3.98.3, 1.3.99.22), encoded by fhw:RN87_05825 or lte:JMUB4039_2247 or lte:JMUB4039_2045.
- Dimethylbenzimidazole + Nicotinate ribonucleotide <-> H+ + Niacin + alpha-Ribazole 5'-phosphate in the cytosol. CobT (EC 2.4.2.21), encoded by bpsa:BBU_1201 or lte:JMUB4039_0671.
- alpha-Ribazole 5'-phosphate + H2O -> alpha-Ribazole + Phosphate in the cytosol. alpha-ribazole 5-phosphate phosphatase (EC 3.1.3.73), encoded by lhf:JCM16775_0452 or lte:JMUB4039_2145.
- alpha-Ribazole + Adenosylcobinamide-GDP <-> Calomide + H+ + GMP in the cytosol. Cobs (EC 2.7.8.26), encoded by lte:JMUB4039_0377.
- Cbl + ATP <-> Calomide + Triphosphate in the cytosol. Atp:Cob(I)Alamin Co-Beta-Adenosyltransferase (EC 2.5.1.17), encoded by lte:JMUB4039_0839 or lhf:JCM16775_2444.
- Cobinamide + ATP <-> Triphosphate + Adenosyl cobinamide in the cytosol. ATP:cobinamide Cobeta-adenosyltransferase (EC 2.5.1.17), encoded by lte:JMUB4039_0839.
- Cob(I)yrinate diamide + ATP <-> Adenosyl cobyrinate diamide + Triphosphate in the cytosol. ATP:cob(I)yrinic acid-a,c-diamide Cobeta-adenosyltransferase (EC 2.5.1.17), encoded by lte:JMUB4039_0839.
- 4 H2O + 4 ATP + 4 L-Glutamine + Adenosyl cobyrinate diamide <-> Adenosylcobyric acid + 4 ADP + 4 Phosphate + 4 L-Glutamate + 4 H+ in the cytosol. adenosylcobyric acid synthase (glutamine-hydrolysing) (EC 6.3.5.10), encoded by lhg:JMUB5056_2215.
- Cobyrinate + 2 H2O + 2 ATP + 2 L-Glutamine <-> Cob(II)yrinate diamide + 2 ADP + 2 Phosphate + 2 L-Glutamate + 2 H+ in the cytosol. Cobyrinate:L-Glutamine Amido-Ligase (Adp-Forming) (EC 6.3.5.11), encoded by lte:JMUB4039_2379.
- Hydrogenobyrinate + 2 H2O + 2 ATP + 2 L-Glutamine <-> Hydrogenobyrinate diamide + 2 ADP + 2 Phosphate + 2 L-Glutamate + 2 H+ in the cytosol. rxn06887 (EC 6.3.5.9), encoded by lte:JMUB4039_2379.
- Adenosylcobyric acid + ATP + (R)-1-Aminopropan-2-yl phosphate <-> Adenosyl cobinamide phosphate + ADP + Phosphate + H+ in the cytosol. Adenosylcobinamide-Phosphate Synthase (EC 6.3.1.10), encoded by lte:JMUB4039_0566.
- GTP + Adenosyl cobinamide <-> GDP + H+ + Adenosyl cobinamide phosphate in the cytosol. rxn04413 (EC 2.7.1.156), encoded by lte:JMUB4039_1897.
- GTP + Adenosyl cobinamide phosphate <-> Adenosylcobinamide-GDP + PPi in the cytosol. Adenosyl cobinamide phosphate guanyltransferase (EC 2.7.7.62), encoded by lte:JMUB4039_1897.
- Adenosyl cobinamide + ATP <-> Adenosyl cobinamide phosphate + ADP + H+ in the cytosol. Adenosyl cobinamide kinase (EC 2.7.1.156), encoded by lte:JMUB4039_1897.
- 1-Aminopropan-2-ol + ATP + Adenosylcobyric acid <-> ADP + Phosphate + H+ + Adenosyl cobinamide in the cytosol. adenosylcobyric acid:(R)-1-aminopropan-2-ol ligase (ADP-forming) (EC 6.3.1.10), encoded by lte:JMUB4039_0566.
- L-Threonine phosphate + H+ -> (R)-1-Aminopropan-2-yl phosphate + CO2 in the cytosol. L-threonine-O-3-phosphate carboxy-lyase (EC 4.1.1.81), encoded by lwd:JCM16777_0065.
- Precorrin 3B + S-Adenosyl-L-methionine <-> Precorrin 4 + S-Adenosyl-homocysteine + 2 H+ in the cytosol. S-Adenosyl-L-methionine:precorrin-3B C17-methyltransferase (EC 2.1.1.131), encoded by lte:JMUB4039_0480.
- S-Adenosyl-L-methionine + Cobalt-precorrin 5B <-> S-Adenosyl-homocysteine + H+ + Cobalt-precorrin 6 in the cytosol. S-Adenosyl-L-Methionine:Cobalt-Precorrin-5B (C1)-Methyltransferase (EC 2.1.1.195), encoded by fpr:FP2_02770 or pth:PTH_0951 or lte:JMUB4039_2377 or fpa:FPR_29210.
- Precorrin 4 + S-Adenosyl-L-methionine <-> Precorrin 5 + S-Adenosyl-homocysteine + H+ in the cytosol. S-adenosyl-L-methionine:precorrin-4 C11 methyltransferase (EC 2.1.1.133), encoded by fpl:Ferp_2275 or lhf:JCM16775_2399.
- Cobalt-precorrin 4 + S-Adenosyl-L-methionine <-> Cobalt-precorrin 5 + S-Adenosyl-homocysteine in the cytosol. Precorrin-4 C11-Methyltransferase (EC 2.1.1.133), encoded by fpl:Ferp_2275 or lhf:JCM16775_2399.
- Precorrin 2 + S-Adenosyl-L-methionine <-> Precorrin 3A + S-Adenosyl-homocysteine + H+ in the cytosol. S-Adenosyl-L-methionine:precorrin-4 C20-methyltransferase (EC 2.1.1.130), encoded by lte:JMUB4039_2374.
- S-Adenosyl-L-methionine + Cobalt-precorrin 2 <-> Cobalt-factor III + S-Adenosyl-homocysteine + H+ in the cytosol. S-adenosyl-L-methionine:cobalt-factor-II C20-methyltransferase (EC 2.1.1.151), encoded by lte:JMUB4039_2374.
- 2 S-Adenosyl-L-methionine + UroporphyrinogenIII <-> 2 S-Adenosyl-homocysteine + H+ + Precorrin 2 in the cytosol. Uroporphyrinogen Methyltransferase (EC 2.1.1.107), encoded by lhg:JMUB5056_2209.
- Cobalt-precorrin 3 + S-Adenosyl-L-methionine <-> Cobalt-precorrin 4 + S-Adenosyl-homocysteine + H+ in the cytosol. precorrin-3B C17-methyltransferase (EC 2.1.1.131), encoded by lte:JMUB4039_0480.
- NAD + Precorrin 2 <-> NADH + 2 H+ + Sirohydrochlorin in the cytosol. S-Adenosyl-L-methionine:uroporphyrin-III C-methyltransferase (EC 1.3.1.76), encoded by lte:JMUB4039_0378.
- Co2+ + Sirohydrochlorin <-> Cobalt-precorrin 2 + 2 H+ in the cytosol. Anaerobic Cobalt Chelatase (EC 4.99.1.3), encoded by lte:JMUB4039_2393 or kal:KALB_1452 or vbc:C5Q97_14600.
- Sirohydrochlorin + Fe2+ <-> Siroheme + 2 H+ in the cytosol. Sirohydrochlorin Ferrochelatase (EC 4.99.1.4), encoded by lte:JMUB4039_0378.
- H2O + Cobalt-precorrin 5 <-> H+ + Acetaldehyde + Cobalt-precorrin 5B in the cytosol. Cobalt-Precorrin5A Hydrolase (EC 3.7.1.12), encoded by lte:JMUB4039_0482.
- Cobalt-precorrin 6 + NADPH + 2 H+ <-> Cobalt-precorrin 6B + NADP in the cytosol. precorrin-6A reductase (EC 1.3.1.54), encoded by lte:JMUB4039_2144.
- L-Glutamate1-semialdehyde <-> 5-Aminolevulinate in the cytosol. (S)-4-Amino-5-oxopentanoate 4,5-aminomutase (EC 5.4.3.8), encoded by lte:JMUB4039_0670.
- 2 5-Aminolevulinate -> 2 H2O + H+ + Porphobilinogen in the cytosol. 5-Aminolevulinate hydro-lyase(adding 5-aminolevulinate and (EC 4.2.1.24), encoded by lte:JMUB4039_0379.
- 4 Porphobilinogen + H2O -> 4 NH3 + Hydroxymethylbilane in the cytosol. (4-[2-carboxyethyl]-3-[carboxymethyl]pyrrol-2-yl)methyltransferase (hydrolysing) (EC 2.5.1.61, 4.3.1.8), encoded by lba:Lebu_0029.
- Hydroxymethylbilane <-> UroporphyrinogenIII + H2O in the cytosol. Hydroxymethylbilane hydro-lyase(cyclizing) (EC 4.2.1.75), encoded by ial:IALB_0540 or lhg:JMUB5056_2209.
- Cobalt-precorrin 8 <-> H+ + Cobyrinate in the cytosol. precorrin-8X methylmutase (EC 5.4.1.2, 5.4.99.60), encoded by lte:JMUB4039_2378.
- Precorrin 8 + 3 H+ <-> Hydrogenobyrinate in the cytosol. Precorrin 8X 11,12-methylmutase (EC 5.4.1.2, 5.4.99.61), encoded by lte:JMUB4039_2378.

Genes: lte:JMUB4039_2144, nod:FOH10_31035, fpr:FP2_02770, pth:PTH_0951, lte:JMUB4039_2377, fpa:FPR_29210, mear:Mpt1_c08210, ial:IALB_0540, lhg:JMUB5056_2209, fpl:Ferp_2275, lhf:JCM16775_2399, lte:JMUB4039_0377, lte:JMUB4039_2393, kal:KALB_1452, vbc:C5Q97_14600, lte:JMUB4039_2379, lte:JMUB4039_2374, fhw:RN87_05825, lte:JMUB4039_2247, lte:JMUB4039_2045, lte:JMUB4039_0482, lhf:JCM16775_0452, lte:JMUB4039_2145, bpsa:BBU_1201, lte:JMUB4039_0671, lte:JMUB4039_0839, lhf:JCM16775_2444, lwd:JCM16777_0065, lte:JMUB4039_0566, lba:Lebu_0029, lhg:JMUB5056_2215, lte:JMUB4039_0378, lte:JMUB4039_0379, lte:JMUB4039_0480, lte:JMUB4039_1897, lte:JMUB4039_0670, lte:JMUB4039_2378